Oxidative phosphorylation - Bacillus sp. YP1
KEGG pathway bacy00190
Organism: Bacillus sp. YP1 (Prokaryotes > Bacteria > Bacilli > Bacillus)
Derived from the reference map by orthology, which does not show that the pathway is active here.
Class: Metabolism > Energy metabolism

Reactions
  Succinate + Quinone => Fumarate + Hydroquinone. Quinone + Succinate <=> Hydroquinone + Fumarate (R02164, EC 1.3.5.1). Catalysed by succinate dehydrogenase flavoprotein subunit: sdhA (QF06_12425); succinate dehydrogenase iron-sulfur subunit: sdhB (QF06_12420); succinate dehydrogenase cytochrome b subunit: QF06_12430.

Other genes on the map
  QF06_14370: NADH dehydrogenase [K03885; EC 1.6.5.9]
  QF06_09475: menaquinol-cytochrome [K03886; EC 7.1.1.8]

Modules complete in this genome
  Cytochrome bc1 complex respiratory unit (M00151)
  Cytochrome c oxidase, prokaryotes (M00155)
  Cytochrome aa3-600 menaquinol oxidase (M00416)
  F-type ATPase, prokaryotes and chloroplasts (M00157)
